AGORA2 Salmonella enterica subsp enterica serovar Agona str 66 F 99: Purine synthesis
Organism: Salmonella enterica subsp enterica serovar Agona str 66 F 99
13 reactions and 13 genes.

1. adenylsuccinate lyase (ADSL1r), EC 4.3.2.2
   N6-(1,2-Dicarboxyethyl)-AMP <=> AMP + Fumarate  (cytosol)
   Genes: (WP_000423763.1 or SA66_RS11515) or (SA66_RS11515 or WP_000423763.1)

2. adenylosuccinate lyase (ADSL2r), EC 4.3.2.2
   (S)-2-[5-Amino-1-(5-phospho-D-ribosyl)imidazole-4-carboxamido]succinate <=> 5-Amino-1-(5-Phospho-D-ribosyl)imidazole-4-carboxamide + Fumarate  (cytosol)
   Genes: (SA66_RS11515 or WP_000423763.1) or (WP_000423763.1 or SA66_RS11515)

3. Phosphoribosylaminoimidazolecarboxamide Formyltransferase (AICART), EC 2.1.2.3
   10-Formyltetrahydrofolate + 5-Amino-1-(5-Phospho-D-ribosyl)imidazole-4-carboxamide <=> 5-Formamido-1-(5-phospho-D-ribosyl)imidazole-4-carboxamide + 5,6,7,8-Tetrahydrofolate  (cytosol)
   Genes: 1265634.3.3902_12.peg

4. IMP Cyclohydrolase (IMPC), EC 2.1.2.3, 3.5.4.10
   H2O + IMP <=> 5-Formamido-1-(5-phospho-D-ribosyl)imidazole-4-carboxamide  (cytosol)
   Genes: 1265634.3.3902_12.peg

5. Glutamine Phosphoribosyldiphosphate Amidotransferase (GLUPRT), EC 2.4.2.14
   L-glutamine + H2O + 5-Phospho-alpha-D-ribose 1-diphosphate => L-glutamate + Diphosphate + 5-Phospho-beta-D-ribosylamine  (cytosol)
   Genes: 1265634.3.1385.peg

6. phosphoribosylglycinamide synthetase (PRAGS), EC 6.3.4.13
   ATP + Glycine + 5-Phospho-beta-D-ribosylamine => ADP + N1-(5-Phospho-D-ribosyl)glycinamide + H+ + phosphate  (cytosol)
   Genes: 1265634.3.3903.peg

7. phosphoribosylglycinamide formyltransferase, irreversible (GARFTi), EC 2.1.2.2
   10-Formyltetrahydrofolate + N1-(5-Phospho-D-ribosyl)glycinamide => N2-Formyl-N1-(5-phospho-D-ribosyl)glycinamide + H+ + 5,6,7,8-Tetrahydrofolate  (cytosol)
   Genes: 1265634.3.2538_3.peg

8. Phosphoribosylformylglycinamidine Synthase (PRFGS), EC 6.3.5.3
   ATP + N2-Formyl-N1-(5-phospho-D-ribosyl)glycinamide + L-glutamine + H2O => ADP + 2-(Formamido)-N1-(5-phospho-D-ribosyl)acetamidine + L-glutamate + H+ + phosphate  (cytosol)
   Genes: 1265634.3.1807_5_6.peg or 1265634.3.1807_5_6.peg

9. phosphoribosylaminoimidazole synthase (PRAIS), EC 6.3.3.1
   ATP + 2-(Formamido)-N1-(5-phospho-D-ribosyl)acetamidine => ADP + 5-amino-1-(5-phospho-D-ribosyl)imidazole + 2 H+ + phosphate  (cytosol)
   Genes: 1265634.3.2539_8.peg

10. Phosphoribosylaminoimidazole carboxylase (AIRC4), EC 4.1.1.21
   5-amino-1-(5-phospho-D-ribosyl)imidazole + ATP + Bicarbonate => 5-amino-1-(5-phospho-D-ribosyl)imidazole-4-carboxylate + ADP + H+ + phosphate  (cytosol)
   Genes: 1265634.3.1983_15.peg

11. phosphoribosylaminoimidazolesuccinocarboxamide synthase (PRASCSi), EC 6.3.2.6
   5-amino-1-(5-phospho-D-ribosyl)imidazole-4-carboxylate + L-aspartate + ATP => (S)-2-[5-Amino-1-(5-phospho-D-ribosyl)imidazole-4-carboxamido]succinate + ADP + H+ + phosphate  (cytosol)
   Genes: 1265634.3.2554_10.peg

12. GAR transformylase-T (GART), EC 2.1.2.-
   ATP + Formate + N1-(5-Phospho-D-ribosyl)glycinamide => ADP + N2-Formyl-N1-(5-phospho-D-ribosyl)glycinamide + H+ + phosphate  (cytosol)
   Genes: SA66_RS05450 or WP_000173431.1

13. Insosine Kinase (INSK), EC 2.7.1.73
   ATP + Inosine => ADP + H+ + IMP  (cytosol)
   Genes: SA66_RS09840